Path2Models BMID000000142506: Biosynthesis of ansamycins
Organism: Neisseria meningitidis serogroup B (strain G2136)
1 reaction and 1 gene.
The model assigns no subsystems; reactions are grouped by the KEGG pathway of their KEGG reaction, so a group may be only a fragment of its pathway. Arrows are two-way because the pipeline did not curate directions.

reaction | equation | compartment | EC | gene rule | PMID
sedoheptulose-7-phosphate:D-glyceraldehyde-3-phosphate glycolaldehydetransferase | sedoheptulose 7-phosphate(2-) + 1-deoxy-1-imino-D-erythrose 4-phosphate <-> 3-amino-3-deoxy-D-fructose 6-phosphate + D-ribose 5-phosphate | intracellular | 2.2.1.-, 2.2.1.1 | NMBG2136_1350 | -